AGORA2 Actinobacillus pleuropneumoniae serovar 2 str 4226: Geraniol degradation
Organism: Actinobacillus pleuropneumoniae serovar 2 str 4226
4 reactions and 9 genes.

- Geranyl diphosphate + Water <=> (3R)-Linalool + Diphosphate in the cytosol. geranyl-diphosphate diphosphate-lyase [(3R)-linalool-forming], encoded by WP_005602156.1 or APP2_RS06890.
- Water + Nicotinamide adenine dinucleotide + trans-Citral <=> Geranic acid + 2 proton + Nicotinamide adenine dinucleotide - reduced in the cytosol. geranial:NAD+ oxidoreductase, encoded by APP2_RS00750 or WP_005619186.1 or APP2_RS06520 or asd.
- 3-Hydroxy-5-methylhex-4-enoyl-CoA + Nicotinamide adenine dinucleotide <=> 5-Methyl-3-oxo-4-hexenoyl-CoA + proton + Nicotinamide adenine dinucleotide - reduced in the cytosol. 3-hydroxy-5-methylhex-4-enoyl-CoA:NAD+ oxidoreductase, encoded by APP2_RS06270.
- 3-Hydroxy-3-(4-methylpent-3-en-1-yl)glutaryl-CoA <=> 7-Methyl-3-oxo-6-octenoyl-CoA + Acetate in the cytosol. 3-hydroxy-3-(4-methylpent-3-en-1-yl)glutaryl-CoA acetate-lyase, encoded by nanA or APP2_RS07820.